Path2Models BMID000000140989: Pentose and glucuronate interconversions
Organism: Salmonella bongori (strain ATCC 43975 / DSM 13772 / NCTC 12419)
22 reactions and 33 genes.
The model assigns no subsystems; reactions are grouped by the KEGG pathway of their KEGG reaction, so a group may be only a fragment of its pathway. Arrows are two-way because the pipeline did not curate directions.

- D-xylulose 5-phosphate(2-) ⇌ D-ribulose 5-phosphate(2-) in the intracellular. D-Ribulose-5-phosphate 3-epimerase (EC 5.1.3.1), encoded by rpe [SBG_3090] or MetaCyc_GJAH_1463_MONOMER or MetaCyc_GJAH_3116_MONOMER. KEGG R01529.
- H(+) + D-ribulose 5-phosphate(2-) + ADP ⇌ ATP + D-Ribulose in the intracellular. ATP:D-ribulose 5-phosphotransferase (EC 2.7.1.16, 2.7.1.47), encoded by araB [SBG_0089]. KEGG R01526.
- L-arabinopyranose ⇌ L-Ribulose in the intracellular. L-Arabinose aldose-ketose-isomerase (EC 5.3.1.4), encoded by araA [SBG_0088]. KEGG R01761.
- H(+) + ADP + L-ribulose 5-phosphate(2-) ⇌ L-Ribulose + ATP in the intracellular. ATP:L-ribulose 5-phosphotransferase (EC 2.7.1.16), encoded by araB [SBG_0089]. KEGG R02439.
- D-xylulose 5-phosphate(2-) ⇌ L-ribulose 5-phosphate(2-) in the intracellular. L-ribulose-5-phosphate 4-epimerase (EC 5.1.3.4), encoded by araD [SBG_0087] or SBG_RS20080 [SBG_3831] or MetaCyc_GJAH_87_MONOMER. KEGG R05850.
- L-xylulose 5-phosphate(2-) ⇌ L-ribulose 5-phosphate(2-) in the intracellular. L-ribulose-5-phosphate 3-epimerase (EC 5.-.-.-, 5.1.3.1, 5.1.3.22), encoded by ulaE [SBG_3830]. KEGG R03244.
- H(+) + D-xylulose 5-phosphate(2-) + ADP ⇌ ATP + D-Xylulose in the intracellular. ATP:D-xylulose 5-phosphotransferase (EC 2.7.1.17), encoded by xylB [SBG_3254]. KEGG R01639.
- D-xylose ⇌ D-Xylulose in the intracellular. D-xylose aldose-ketose-isomerase (EC 5.3.1.5), encoded by xylA [SBG_3255]. KEGG R01432.
- H(+) + diphosphate(3-) + UDP-D-glucose(2-) ⇌ H(+) + UTP (3-) + alpha-D-glucose 1-phosphate(2-) in the intracellular. UTP:alpha-D-glucose-1-phosphate uridylyltransferase (EC 2.7.7.9), encoded by galU [SBG_1614] or galF [SBG_1916] or MetaCyc_GJAH_1623_MONOMER or MetaCyc_GJAH_1922_MONOMER. KEGG R00289.
- D-glucopyranuronate ⇌ D-fructuronate in the intracellular. D-glucuronate aldose-ketose-isomerase (EC 5.3.1.12), encoded by uxaC [SBG_2733] or uxaC [SBG_2862]. KEGG R01482.
- H(+) + NADH(2-) + D-fructuronate ⇌ D-mannonate + NAD(+) in the intracellular. D-Mannonate:NAD+ 5-oxidoreductase (EC 1.1.1.57), encoded by SBG_RS06910 [SBG_1335] or SBG_RS14120 [SBG_2732]. KEGG R02454.
- H2O + 2-dehydro-3-deoxy-D-gluconate ⇌ D-mannonate in the intracellular. D-mannonate hydro-lyase (EC 4.2.1.8), encoded by uxuA [SBG_2731] or MetaCyc_GJAH_2748_MONOMER. KEGG R05606.
- H2O + UDP-D-glucose(2-) + 2 NAD(+) ⇌ 3 H(+) + 2 NADH(2-) + UDP-alpha-D-glucuronate(3-) in the intracellular. UDP-glucose:NAD+ 6-oxidoreductase (EC 1.1.1.22), encoded by ugd [SBG_1907] or MetaCyc_GJAH_1914_MONOMER. KEGG R00286.
- H(+) + NADH(2-) + D-Tagaturonate ⇌ D-altronate + NAD(+) in the intracellular. D-Altronate:NAD+ 3-oxidoreductase (EC 1.1.1.57, 1.1.1.58), encoded by SBG_RS07010 [SBG_1353]. KEGG R02555.
- H2O + 2-dehydro-3-deoxy-D-gluconate ⇌ D-altronate in the intracellular. D-altronate hydro-lyase (2-dehydro-3-deoxy-D-gluconate-forming) (EC 4.2.1.7), encoded by SBG_RS14800 [SBG_2861] or MetaCyc_GJAH_2880_MONOMER. KEGG R01540.
- H(+) + NADH(2-) + 3-deoxy-D-glycero-hexo-2,5-diulosonate ⇌ 2-dehydro-3-deoxy-D-gluconate + NAD(+) in the intracellular. 2-Dehydro-3-deoxy-D-gluconate:NAD+ 5-oxidoreductase (EC 1.1.1.125, 1.1.1.127), encoded by kduD [SBG_2622] or MetaCyc_GJAH_2635_MONOMER. KEGG R01542.
- D-Tagaturonate ⇌ alpha-D-galacturonate in the intracellular. D-Galacturonate aldose-ketose-isomerase (EC 5.3.1.12), encoded by uxaC [SBG_2733] or uxaC [SBG_2862]. KEGG R01983.
- H2O + a pectin ⇌ methanol + Pectate in the intracellular. Pectin pectylhydrolase (EC 3.1.1.11), encoded by SBG_RS03520 [SBG_0671]. KEGG R02362, R06250.
- 5-dehydro-4-deoxy-D-glucuronate ⇌ 3-deoxy-D-glycero-hexo-2,5-diulosonate in the intracellular. 5-Dehydro-4-deoxy-D-glucuronate ketol-isomerase (EC 5.3.1.17), encoded by kduI [SBG_2623] or MetaCyc_GJAH_2636_MONOMER. KEGG R04383.
- ATP + L-Xylulose ⇌ ADP + L-Xylulose 1-phosphate in the intracellular. ATP:L-xylulose 1-phosphotransferase (EC 2.7.1.5), encoded by rhaB [SBG_3560]. KEGG R01902.
- H(+) + glycolaldehyde + glycerone phosphate ⇌ L-Xylulose 1-phosphate in the intracellular. L-xylulose 1-phosphate glycolaldehyde-lyase (glycerone-phosphate-forming) (EC 4.1.2.19), encoded by rhaD [SBG_3558]. KEGG R01785.
- H(+) + 3-dehydro-L-gulonate 6-phosphate ⇌ L-xylulose 5-phosphate(2-) + CO(2) in the intracellular. 3-dehydro-L-gulonate-6-phosphate carboxy-lyase (EC 4.1.1.85), encoded by ulaD [SBG_3829]. KEGG R07125.